One subsystem of KBase model GCF_000009865.1, a genome-scale metabolic model of Staphylococcus haemolyticus JCSC1435: 7 reactions and 4 genes.
The model file names no subsystems; reactions are grouped by the subsystem or pathway that their identifiers have in BiGG, VMH, KEGG or MetaCyc, so a group may be only a fragment of its pathway.

- H2O + Bactoprenyl diphosphate -> Phosphate + 2 H+ + Undecaprenylphosphate in the cytosol. Undecaprenyl-diphosphate phosphohydrolase (EC 3.6.1.27), encoded by SH_RS10705. KEGG R05627.
- Undecaprenylphosphate + UDPMurAc(oyl-L-Ala-D-gamma-Glu-L-Lys-D-Ala-D-Ala) <-> UMP + MurAc(oyl-L-Ala-D-gamma-Glu-L-Lys-D-Ala-D-Ala)-diphospho- undecaprenol in the cytosol. UDPMurAc(oyl-L-Ala-D-gamma-Glu-L-Lys-D-Ala-D-Ala):undecaprenyl-phosphate phospho-N-acetylmuramoyl-pentapeptide-transferase (EC 2.7.8.13), encoded by SH_RS08450. KEGG R05629.
- Undecaprenylphosphate + UDP-N-acetylmuramoyl-L-alanyl-D-glutamyl-6-carboxy-L-lysyl-D-alanyl- D-alanine <-> UMP + Undecaprenyl-diphospho-N-acetylmuramoyl-L-alanyl-D-glutamyl-meso-2-6-diaminopimeloyl-D-alanyl-D-alanine in the cytosol. UDP-N-acetylmuramoyl-L-alanyl-gamma-D-glutamyl-meso-2,6-diaminopimeloyl-D-alanyl-D-alanine:undecaprenyl-phosphate phospho-N-acetylmuramoyl-pentapeptide-transferase (EC 2.7.8.13), encoded by SH_RS08450. KEGG R05630.
- UDP-N-acetylglucosamine + Undecaprenyl-diphospho-N-acetylmuramoyl-L-alanyl-D-glutamyl-meso-2-6-diaminopimeloyl-D-alanyl-D-alanine <-> UDP + Undecaprenyl-diphospho-N-acetylmuramoyl--N-acetylglucosamine-L-ala-D-glu-meso-2-6-diaminopimeloyl-D-ala-D-ala in the cytosol. UDP-N-acetyl-D-glucosamine:undecaprenyl-diphospho-N-acetylmuramoyl-L-alanyl-gamma-D-glutamyl-meso-2,6-diaminopimeloyl-D-alanyl-D-alanine 4-beta-N-acetylglucosaminlytransferase (EC 2.4.1.227), encoded by SH_RS07250. KEGG R05032.
- ATP + NH3 + Undecaprenyl-diphospho-N-acetylmuramoyl--N-acetylglucosamine-L-ala-D-glu-meso-2-6-diaminopimeloyl-D-ala-D-ala -> ADP + Phosphate + H+ + Undecaprenyl-diphospho-N-acetylmuramoyl-(N-acetylglucosamine)-L-alanyl-D-glutaminyl-meso-2,6-diaminopimeloyl-D-alanyl-D-alanine in the cytosol. Undecaprenyl-diphospho-N-acetylmuramoyl-(N-acetylglucosamine)- (EC 6.3.1.2), encoded by SH_RS07785.
- UDP-N-acetylglucosamine + MurAc(oyl-L-Ala-D-gamma-Glu-L-Lys-D-Ala-D-Ala)-diphospho- undecaprenol <-> UDP + Undecaprenyl-diphospho-N-acetylmuramoyl-(N-acetylglucosamine)-L-alanyl-gamma-D-glutamyl-L-lysyl-D-alanyl-D-alanine in the cytosol. UDP-N-acetyl-D-glucosamine:N-acetyl-alpha-D-muramyl(oyl-L-Ala-gamma-D-Glu-L-Lys-D-Ala-D-Ala)-diphosphoundecaprenol 4-beta-N-acetylglucosaminlytransferase (EC 2.4.1.227), encoded by SH_RS07250. KEGG R05662.
- ATP + NH3 + Undecaprenyl-diphospho-N-acetylmuramoyl-(N-acetylglucosamine)-L-alanyl-gamma-D-glutamyl-L-lysyl-D-alanyl-D-alanine -> ADP + Phosphate + H+ + Undecaprenyl-diphospho-N-acetylmuramoyl-(N-acetylglucosamine)-L-alanyl-D-isoglutaminyl-L-lysyl-D-alanyl-D-alanine in the cytosol. Undecaprenyl-diphospho-N-acetylmuramoyl-(N-acetylglucosamine)-L-alanyl-gamma-D-glutamyl-L-lysyl-D-alanyl-D-alanine:ammonia ligase (ADP-forming) (EC 6.3.5.-), encoded by SH_RS07785. KEGG R05030.

Genes: SH_RS07250, SH_RS08450, SH_RS07785, SH_RS10705

Subsystem: Peptidoglycan biosynthesis